A KEGG organism pathway
Organism: Halomicrobium mukohataei JP60 (Prokaryotes > Archaea > Methanobacteriota > Halomicrobium)
Projected from a reference pathway through KEGG orthologs, so not all of it need apply to this organism.

Reaction sequence 1
1) Nitrate => Nitrite. Nitrite + Acceptor + H2O <=> Nitrate + Reduced acceptor (R00798, EC 1.7.99.-). Catalysed by nitrate reductase / nitrite oxidoreductase, alpha subunit: E5139_15485; nitrate reductase / nitrite oxidoreductase, beta subunit: E5139_15480.
2) Nitrite => Ammonia. Ammonia + 2 H2O + 6 Oxidized ferredoxin <=> Nitrite + 6 Reduced ferredoxin + 6 H+ (R00790, EC 1.7.7.1). Catalysed by ferredoxin-nitrite reductase: E5139_05435.

Further reactions
Nitrite => Nitric oxide. Nitric oxide + H2O + Ferricytochrome c <=> Nitrite + Ferrocytochrome c + H+ (R00783, EC 1.7.2.1). Catalysed by nitrite reductase (NO-forming): nirK (E5139_08240).
Nitrite => Nitric oxide. Nitric oxide + H2O + Oxidized azurin <=> Nitrite + Reduced azurin + H+ (R00785, EC 1.7.2.1). Catalysed by nitrite reductase (NO-forming): nirK.
Nitric oxide => Nitrous oxide. 2 Nitric oxide + 2 Ferrocytochrome c + 2 H+ <=> Nitrous oxide + 2 Ferricytochrome c + H2O (R00294, EC 1.7.2.5). Catalysed by nitric oxide reductase subunit B: E5139_13015.
Nitrate => Nitrite. Nitrate + Hydroquinone <=> Nitrite + Quinone + H2O (R09497, EC 1.7.5.1). Catalysed by nitrate reductase / nitrite oxidoreductase, alpha subunit: E5139_15485; nitrate reductase / nitrite oxidoreductase, beta subunit: E5139_15480.

Name of this pathway: Nitrogen cycle - Halomicrobium mukohataei JP60
KEGG pathway halz01310
Class: Pathway map
